A KEGG organism pathway
Organism: Dactylosporangium fulvum (Prokaryotes > Bacteria > Actinomycetota > Dactylosporangium) (part 2 of 2)
The steps and any description are KEGG's general ones. This genome's genes are matched to them by orthology.

Further reactions:
* Pyruvate + Succinate semialdehyde <=> 2,4-Dihydroxyhept-2-enedioate. Succinate semialdehyde + Pyruvate <=> 2,4-Dihydroxyhept-2-enedioate (R01647, EC 4.1.2.52). Catalysed by 4-hydroxy-2-oxoheptanedioate aldolase: Dfulv_33645.
* Succinate semialdehyde <=> Succinate. Succinate semialdehyde + NAD+ + H2O <=> Succinate + NADH + H+ (R00713, EC 1.2.1.16). Catalysed by succinate-semialdehyde dehydrogenase / glutarate-semialdehyde dehydrogenase: Dfulv_14025, Dfulv_32280.
* Succinate semialdehyde <=> Succinate. Succinate semialdehyde + NADP+ + H2O <=> Succinate + NADPH + H+ (R00714, EC 1.2.1.16, 1.2.1.79). Catalysed by succinate-semialdehyde dehydrogenase / glutarate-semialdehyde dehydrogenase: Dfulv_14025, Dfulv_32280.
* (S)-3-Hydroxybutanoyl-CoA <=> Acetoacetyl-CoA. (S)-3-Hydroxybutanoyl-CoA + NADP+ <=> Acetoacetyl-CoA + NADPH + H+ (R01976, EC 1.1.1.157). Catalysed by 3-hydroxybutyryl-CoA dehydrogenase: Dfulv_06835, Dfulv_06920, Dfulv_14650.
* Oxaloacetate <=> Phosphoenolpyruvate. GTP + Oxaloacetate <=> GDP + Phosphoenolpyruvate + CO2 (R00431, EC 4.1.1.32). Catalysed by phosphoenolpyruvate carboxykinase (GTP): Dfulv_05330.
* Oxaloacetate <=> Phosphoenolpyruvate. ITP + Oxaloacetate <=> IDP + Phosphoenolpyruvate + CO2 (R00726, EC 4.1.1.32). Catalysed by phosphoenolpyruvate carboxykinase (GTP): Dfulv_05330.
* Adipate semialdehyde <=> Adipate. Adipate semialdehyde + NADP+ + H2O <=> Adipate + NADPH + H+ (R05099, EC 1.2.1.4). Catalysed by NADP-dependent aldehyde dehydrogenase: Dfulv_14200.
* L-Glutamate <=> L-Glutamine. 2 L-Glutamate + NADP+ <=> L-Glutamine + 2-Oxoglutarate + NADPH + H+ (R00114, EC 1.4.1.13). Catalysed by glutamate synthase (NADPH) large chain: gltB; glutamate synthase (NADPH) small chain: Dfulv_09060, Dfulv_33215.
* L-Glutamate <=> 2-Oxoglutarate. L-Glutamate + NAD+ + H2O <=> 2-Oxoglutarate + Ammonia + NADH + H+ (R00243, EC 1.4.1.2). Catalysed by glutamate dehydrogenase: Dfulv_07105, Dfulv_16025.
* 2-Oxoglutarate <=> Succinyl-CoA. 2-Oxoglutarate + CoA + NAD+ <=> Succinyl-CoA + CO2 + NADH + H+ (R08549, EC 1.2.1.105). Catalysed by dihydrolipoyl dehydrogenase: lpdA; 2-oxoglutarate dehydrogenase E2 component (dihydrolipoamide succinyltransferase): Dfulv_34270; multifunctional 2-oxoglutarate metabolism enzyme: Dfulv_06000.
* 4-Aminobutanoate <=> Succinate semialdehyde. 4-Aminobutanoate + 2-Oxoglutarate <=> Succinate semialdehyde + L-Glutamate (R01648, EC 2.6.1.19). Catalysed by 4-aminobutyrate aminotransferase: Dfulv_10010, Dfulv_16005; 4-aminobutyrate aminotransferase / (S)-3-amino-2-methylpropionate transaminase / 5-aminovalerate transaminase: gabT.
* L-Glutamate <=> L-Glutamyl-tRNA(Glu). tRNA(Glu) + L-Glutamate + ATP <=> L-Glutamyl-tRNA(Glu) + Diphosphate + AMP (R05578, EC 6.1.1.17). Catalysed by glutamyl-tRNA synthetase: gltX (Dfulv_40000).
* L-Glutamyl-tRNA(Glu) <=> (S)-4-Amino-5-oxopentanoate. L-Glutamyl-tRNA(Glu) + NADPH + H+ <=> (S)-4-Amino-5-oxopentanoate + tRNA(Glu) + NADP+ (R04109, EC 1.2.1.70). Catalysed by glutamyl-tRNA reductase: Dfulv_04260.
* (S)-4-Amino-5-oxopentanoate <=> 5-Aminolevulinate. 5-Aminolevulinate <=> (S)-4-Amino-5-oxopentanoate (R02272, EC 5.4.3.8). Catalysed by glutamate-1-semialdehyde 2,1-aminomutase: hemL (Dfulv_00720), Dfulv_06975, Dfulv_14095, Dfulv_27840, Dfulv_32030, Dfulv_38840.
* 5-Aminolevulinate <=> Porphobilinogen. 2 5-Aminolevulinate <=> Porphobilinogen + 2 H2O (R00036, EC 4.2.1.24). Catalysed by porphobilinogen synthase: hemB (Dfulv_04275).
* Porphobilinogen <=> Hydroxymethylbilane. 4 Porphobilinogen + H2O <=> Hydroxymethylbilane + 4 Ammonia (R00084, EC 2.5.1.61). Catalysed by hydroxymethylbilane synthase: hemC (Dfulv_04265).
* Hydroxymethylbilane <=> Uroporphyrinogen III. Hydroxymethylbilane <=> Uroporphyrinogen III + H2O (R03165, EC 4.2.1.75). Catalysed by uroporphyrinogen-III synthase: Dfulv_32875, Dfulv_44210; uroporphyrinogen III methyltransferase / synthase: Dfulv_04270.
* Uroporphyrinogen III <=> Precorrin 2. 2 S-Adenosyl-L-methionine + Uroporphyrinogen III <=> 2 S-Adenosyl-L-homocysteine + Precorrin 2 (R03194, EC 2.1.1.107). Catalysed by uroporphyrin-III C-methyltransferase / precorrin-2 dehydrogenase / sirohydrochlorin ferrochelatase: cobA (Dfulv_41130); uroporphyrinogen III methyltransferase / synthase: Dfulv_04270.
* Precorrin 2 <=> Sirohydrochlorin. Precorrin 2 + NAD+ <=> Sirohydrochlorin + NADH + H+ (R03947, EC 1.3.1.76). Catalysed by uroporphyrin-III C-methyltransferase / precorrin-2 dehydrogenase / sirohydrochlorin ferrochelatase: cobA.
* Isocitrate <=> Glyoxylate. Isocitrate <=> Succinate + Glyoxylate (R00479, EC 4.1.3.1). Catalysed by isocitrate/methylisocitrate lyase: aceA (Dfulv_28215), aceA (Dfulv_31820).
* 3-Phospho-D-glycerate <=> 3-Phosphonooxypyruvate. 3-Phospho-D-glycerate + NAD+ <=> 3-Phosphonooxypyruvate + NADH + H+ (R01513, EC 1.1.1.95). Catalysed by D-3-phosphoglycerate dehydrogenase / 2-oxoglutarate reductase: serA (Dfulv_07335), serA (Dfulv_19055), Dfulv_22605, Dfulv_22675, Dfulv_31360, Dfulv_32005, Dfulv_32805.
* D-Fructose 6-phosphate <=> D-Erythrose 4-phosphate. D-Fructose 6-phosphate + Orthophosphate <=> Acetyl phosphate + D-Erythrose 4-phosphate + H2O (R00761, EC 4.1.2.22). Catalysed by xylulose-5-phosphate/fructose-6-phosphate phosphoketolase: Dfulv_27170, Dfulv_31110.
* D-Fructose 6-phosphate <=> D-Fructose 1,6-bisphosphate. Diphosphate + D-Fructose 6-phosphate <=> Orthophosphate + D-Fructose 1,6-bisphosphate (R00764, EC 2.7.1.90). Catalysed by ATP-dependent phosphofructokinase / diphosphate-dependent phosphofructokinase: Dfulv_39350.
* D-Ribose 5-phosphate <=> 5-Phospho-alpha-D-ribose 1-diphosphate. ATP + D-Ribose 5-phosphate <=> AMP + 5-Phospho-alpha-D-ribose 1-diphosphate (R01049, EC 2.7.6.1). Catalysed by ribose-phosphate pyrophosphokinase: Dfulv_04940, Dfulv_25595.
* Hydrogen sulfide + O-Acetyl-L-serine <=> Acetate + L-Cysteine. O-Acetyl-L-serine + Hydrogen sulfide <=> L-Cysteine + Acetate (R00897, EC 2.5.1.47). Catalysed by cysteine synthase: Dfulv_36275.
* L-Serine <=> 5,10-Methylenetetrahydromethanopterin. L-Serine + 5,6,7,8-Tetrahydromethanopterin <=> 5,10-Methylenetetrahydromethanopterin + Glycine + H2O (R09099, EC 2.1.2.1). Catalysed by glycine hydroxymethyltransferase: Dfulv_06760, Dfulv_07305, Dfulv_18330, Dfulv_20200, Dfulv_31775, Dfulv_33805.
* 2-Phospho-D-glycerate <=> 3-Phospho-D-glycerate (R01518, EC 5.4.2.11). Catalysed by 2,3-bisphosphoglycerate-dependent phosphoglycerate mutase: Dfulv_04110.
* alpha-D-Glucose 6-phosphate <=> beta-D-Fructose 6-phosphate (R02740, EC 5.3.1.9). Catalysed by glucose-6-phosphate isomerase: Dfulv_09590, pgi; glucose-6-phosphate isomerase, archaeal: Dfulv_22570.
* Homogentisate <=> 4-Maleylacetoacetate. Homogentisate + Oxygen <=> 4-Maleylacetoacetate (R02519, EC 1.13.11.5). Catalysed by homogentisate 1,2-dioxygenase: Dfulv_01455.
* 2,5-Dihydroxybenzoate <=> Maleylpyruvate. 2,5-Dihydroxybenzoate + Oxygen <=> Maleylpyruvate (R02656, EC 1.13.11.4). Catalysed by gentisate 1,2-dioxygenase: Dfulv_34420.
* Maleylpyruvate <=> 3-Fumarylpyruvate (R03868, EC 5.2.1.4). Catalysed by maleylpyruvate isomerase: Dfulv_09485.
* 4-Hydroxybenzoate <=> Phenol. 4-Hydroxybenzoate <=> Phenol + CO2 (R01238, EC 4.1.1.61). Catalysed by flavin prenyltransferase: Dfulv_00765.
* Formate <=> CO2. Formate + NAD+ <=> H+ + CO2 + NADH (R00519, EC 1.17.1.9). Catalysed by formate dehydrogenase major subunit: fdhF (Dfulv_16250), fdnG (Dfulv_26640); formate dehydrogenase subunit delta: Dfulv_16245.
* 3-Hydroxybenzoate <=> 2,5-Dihydroxybenzoate. 3-Hydroxybenzoate + Oxygen + NADH + H+ <=> 2,5-Dihydroxybenzoate + NAD+ + H2O (R02589, EC 1.14.13.24). Catalysed by 3-hydroxybenzoate 6-monooxygenase: Dfulv_23930.
* S-(Hydroxymethyl)glutathione <=> S-Formylglutathione. S-(Hydroxymethyl)glutathione + NAD+ <=> S-Formylglutathione + NADH + H+ (R06983, EC 1.1.1.284). Catalysed by S-(hydroxymethyl)glutathione dehydrogenase / alcohol dehydrogenase: Dfulv_37530.
* D-Gluconic acid <=> 6-Phospho-D-gluconate. ATP + D-Gluconic acid <=> ADP + 6-Phospho-D-gluconate (R01737, EC 2.7.1.12). Catalysed by gluconokinase: Dfulv_11175.
* L-Aspartate 4-semialdehyde <=> (2S,4S)-4-Hydroxy-2,3,4,5-tetrahydrodipicolinate. L-Aspartate 4-semialdehyde + Pyruvate <=> (2S,4S)-4-Hydroxy-2,3,4,5-tetrahydrodipicolinate + H2O (R10147, EC 4.3.3.7). Catalysed by 4-hydroxy-tetrahydrodipicolinate synthase: dapA (Dfulv_08160), Dfulv_18915.
* L-2,4-Diaminobutanoate <=> 1,3-Diaminopropane. L-2,4-Diaminobutanoate <=> 1,3-Diaminopropane + CO2 (R07650, EC 4.1.1.86). Catalysed by L-2,4-diaminobutyrate decarboxylase: Dfulv_32650, Dfulv_43395.
* 3-Hydroxypimeloyl-CoA <=> 3-Oxopimeloyl-CoA. 3-Hydroxypimeloyl-CoA + NAD+ <=> 3-Oxopimeloyl-CoA + NADH + H+ (R05305, EC 1.1.1.35). Catalysed by 3-hydroxyacyl-CoA dehydrogenase / enoyl-CoA hydratase / 3-hydroxybutyryl-CoA epimerase: Dfulv_25065.
* 3-Oxopimeloyl-CoA <=> Glutaryl-CoA. 3-Oxopimeloyl-CoA + CoA <=> Glutaryl-CoA + Acetyl-CoA (R05586, EC 2.3.1.16). Catalysed by acetyl-CoA acyltransferase: Dfulv_15815, Dfulv_25895, Dfulv_08785.
* Xanthine <=> Urate. Xanthine + NAD+ + H2O <=> Urate + NADH + H+ (R02103, EC 1.17.1.4). Catalysed by xanthine dehydrogenase YagR molybdenum-binding subunit: Dfulv_26825, Dfulv_37850; xanthine dehydrogenase YagS FAD-binding subunit: Dfulv_03780, Dfulv_26820, Dfulv_37845; xanthine dehydrogenase YagT iron-sulfur-binding subunit: Dfulv_03785, Dfulv_26815, Dfulv_37840.
* Urate <=> 5-Hydroxyisourate. Urate + Oxygen + H2O <=> 5-Hydroxyisourate + Hydrogen peroxide (R02106, EC 1.7.3.3). Catalysed by urate oxidase: pucL (Dfulv_11265).
* 5-Hydroxyisourate <=> 5-Hydroxy-2-oxo-4-ureido-2,5-dihydro-1H-imidazole-5-carboxylate. 5-Hydroxyisourate + H2O <=> 5-Hydroxy-2-oxo-4-ureido-2,5-dihydro-1H-imidazole-5-carboxylate (R06601, EC 3.5.2.17). Catalysed by 5-hydroxyisourate hydrolase: uraH (Dfulv_11260).
* 5-Hydroxy-2-oxo-4-ureido-2,5-dihydro-1H-imidazole-5-carboxylate <=> (S)-Allantoin. 5-Hydroxy-2-oxo-4-ureido-2,5-dihydro-1H-imidazole-5-carboxylate <=> (S)-Allantoin + CO2 (R06604, EC 4.1.1.97). Catalysed by 2-oxo-4-hydroxy-4-carboxy-5-ureidoimidazoline decarboxylase: uraD (Dfulv_11255).
* (S)-Allantoin <=> Allantoate. (S)-Allantoin + H2O <=> Allantoate (R02425, EC 3.5.2.5). Catalysed by allantoinase: allB (Dfulv_11295).
* Allantoate <=> (S)-Ureidoglycolate + Urea. Allantoate + H2O <=> (S)-Ureidoglycolate + Urea (R02422, EC 3.5.3.4). Catalysed by allantoicase: alc (Dfulv_11300).
* Urea <=> HCO3- + Ammonia. Urea + 2 H2O <=> HCO3- + 2 Ammonia (R13420, EC 3.5.1.5). Catalysed by urease subunit alpha: Dfulv_06365; urease subunit beta: Dfulv_06360; urease subunit gamma: Dfulv_06355.
* Ammonia <=> L-Glutamine. ATP + L-Glutamate + Ammonia <=> ADP + Orthophosphate + L-Glutamine (R00253, EC 6.3.1.2). Catalysed by glutamine synthetase: Dfulv_06520, Dfulv_07995, Dfulv_27890, glnA (Dfulv_39730), glnA (Dfulv_39750).
* 1,3,7-Trimethyluric acid <=> 3,6,8-Trimethylallantoin. 1,3,7-Trimethyluric acid + Oxygen + 2 H2O <=> 3,6,8-Trimethylallantoin + CO2 + Hydrogen peroxide (R07981, EC 1.7.3.3). Catalysed by urate oxidase: pucL.
* Acrylic acid <=> Acrylamide. Acrylic acid + Ammonia <=> Acrylamide + H2O (R05551, EC 3.5.1.4). Catalysed by amidase: Dfulv_11200, Dfulv_22165, Dfulv_27895, Dfulv_43545.
* 3'-Phosphoadenylyl sulfate <=> Adenylyl sulfate. 3'-Phosphoadenylyl sulfate + H2O <=> Adenylyl sulfate + Orthophosphate (R00508, EC 3.1.3.7). Catalysed by 3'(2'), 5'-bisphosphate nucleotidase: Dfulv_04960; bifunctional oligoribonuclease and PAP phosphatase NrnA: Dfulv_08080.
* Sulfite <=> Sulfate. Sulfite + Oxygen + H2O <=> Sulfate + Hydrogen peroxide (R00533, EC 1.8.3.1). Catalysed by sulfite oxidase: Dfulv_25645.
* O-Succinyl-L-homoserine + Hydrogen sulfide <=> L-Homocysteine + Succinate (R01288, EC 2.5.1.48). Catalysed by cystathionine gamma-synthase: Dfulv_43550.
* Methanethiol <=> Hydrogen sulfide. Methanethiol + Oxygen + H2O <=> Hydrogen sulfide + Formaldehyde + Hydrogen peroxide (R01851, EC 1.8.3.4). Catalysed by methanethiol oxidase: Dfulv_45985.
* Thiosulfate <=> Sulfite. Thiosulfate + Cyanide ion <=> Sulfite + Thiocyanate (R01931, EC 2.8.1.1). Catalysed by thiosulfate/3-mercaptopyruvate sulfurtransferase: Dfulv_00195, Dfulv_03910, Dfulv_08530, Dfulv_21570, Dfulv_21915, Dfulv_27570.
* D-Glucose 1-phosphate <=> UDP-glucose. UTP + D-Glucose 1-phosphate <=> Diphosphate + UDP-glucose (R00289, EC 2.7.7.9). Catalysed by UTP--glucose-1-phosphate uridylyltransferase: Dfulv_04685.
* UDP-glucose <=> UDP-glucuronate. UDP-glucose + H2O + 2 NAD+ <=> UDP-glucuronate + 2 NADH + 2 H+ (R00286, EC 1.1.1.22). Catalysed by UDPglucose 6-dehydrogenase: Dfulv_43445.
* Ethanol <=> Acetaldehyde. Ethanol + NAD+ <=> Acetaldehyde + NADH + H+ (R00754, EC 1.1.1.1). Catalysed by S-(hydroxymethyl)glutathione dehydrogenase / alcohol dehydrogenase: Dfulv_37530; acetaldehyde dehydrogenase / alcohol dehydrogenase: adhE; alcohol dehydrogenase, propanol-preferring: Dfulv_27150.
* D-Fructose 1-phosphate <=> Glycerone phosphate. D-Fructose 1-phosphate <=> Glycerone phosphate + D-Glyceraldehyde (R02568, EC 4.1.2.13). Catalysed by fructose-bisphosphate aldolase, class I: Dfulv_41850; fructose-bisphosphate aldolase, class II: Dfulv_22600, Dfulv_45415, fbaA.
* alpha-D-Glucose <=> beta-D-Glucose (R01602, EC 5.1.3.3). Catalysed by aldose 1-epimerase: Dfulv_45620.
* beta-D-Glucose <=> beta-D-Glucose 6-phosphate. ATP + beta-D-Glucose <=> ADP + beta-D-Glucose 6-phosphate (R01600, EC 2.7.1.2). Catalysed by glucokinase: Dfulv_03230, Dfulv_09195, Dfulv_33950, Dfulv_39410.
* beta-D-Glucose <=> beta-D-Glucose 6-phosphate. Polyphosphate + beta-D-Glucose <=> Polyphosphate + beta-D-Glucose 6-phosphate (R02187, EC 2.7.1.63). Catalysed by polyphosphate glucokinase: Dfulv_25445, Dfulv_30420.
* alpha-D-Glucose <=> alpha-D-Glucose 6-phosphate. ATP + alpha-D-Glucose <=> ADP + alpha-D-Glucose 6-phosphate (R01786, EC 2.7.1.2). Catalysed by glucokinase: Dfulv_03230, Dfulv_09195, Dfulv_33950, Dfulv_39410.
* alpha-D-Glucose <=> alpha-D-Glucose 6-phosphate. Polyphosphate + alpha-D-Glucose <=> Polyphosphate + alpha-D-Glucose 6-phosphate (R02189, EC 2.7.1.63). Catalysed by polyphosphate glucokinase: Dfulv_25445, Dfulv_30420.
* D-Glucose 1-phosphate <=> alpha-D-Glucose 6-phosphate (R00959, EC 5.4.2.2). Catalysed by phosphoglucomutase: pgm (Dfulv_24690).
* Butanal <=> Butanoyl-CoA. Butanal + CoA + NAD+ <=> Butanoyl-CoA + NADH + H+ (R01172, EC 1.2.1.10). Catalysed by acetaldehyde dehydrogenase / alcohol dehydrogenase: adhE; acetaldehyde dehydrogenase: Dfulv_20735, Dfulv_27725, Dfulv_33590.
* Butanoyl-CoA <=> Crotonoyl-CoA. Butanoyl-CoA + NAD+ <=> Crotonoyl-CoA + NADH + H+ (R01171, EC 1.3.1.44). Catalysed by enoyl-[acyl-carrier protein] reductase / trans-2-enoyl-CoA reductase (NAD+): fabV (Dfulv_14595), fabV (Dfulv_23415).
* Butanoyl-CoA <=> Crotonoyl-CoA. Butanoyl-CoA + NADP+ <=> Crotonoyl-CoA + NADPH + H+ (R09738, EC 1.3.1.86). Catalysed by crotonyl-CoA reductase: ccrA (Dfulv_07030).
* Benzoyl phosphate <=> Benzoate. Benzoyl phosphate + H2O <=> Benzoate + Orthophosphate (R01421, EC 3.6.1.7). Catalysed by acylphosphatase: Dfulv_29550.
* Cholesterol <=> Cholest-4-en-3-one. Cholesterol + Oxygen <=> Cholest-4-en-3-one + Hydrogen peroxide (R01459, EC 1.1.3.6). Catalysed by cholesterol oxidase: Dfulv_44000.
* D-Glucuronate <=> D-Fructuronate (R01482, EC 5.3.1.12). Catalysed by glucuronate isomerase: uxaC.
* Pyridoxine <=> Pyridoxal. Pyridoxine + NADP+ <=> Pyridoxal + NADPH + H+ (R01708, EC 1.1.1.65). Catalysed by pyridoxine 4-dehydrogenase: Dfulv_11500, Dfulv_16135, Dfulv_20365, Dfulv_29805.
* Pyridoxamine <=> Pyridoxal. Pyridoxamine + H2O + Oxygen <=> Pyridoxal + Ammonia + Hydrogen peroxide (R01710, EC 1.4.3.5). Catalysed by pyridoxamine 5'-phosphate oxidase: pdxH (Dfulv_45630), Dfulv_46110.
* Pyridoxine <=> Pyridoxal. Pyridoxine + Oxygen <=> Pyridoxal + Hydrogen peroxide (R01711, EC 1.4.3.5). Catalysed by pyridoxamine 5'-phosphate oxidase: pdxH, Dfulv_46110.
* L-Homoserine <=> O-Phospho-L-homoserine. ATP + L-Homoserine <=> ADP + O-Phospho-L-homoserine (R01771, EC 2.7.1.39). Catalysed by homoserine kinase: thrB (Dfulv_06690).
* O-Phospho-L-homoserine <=> L-Threonine. O-Phospho-L-homoserine + H2O <=> L-Threonine + Orthophosphate (R01466, EC 4.2.3.1). Catalysed by threonine synthase: thrC (Dfulv_03270), thrC (Dfulv_06670), thrC (Dfulv_32765).
* L-Threonine <=> Glycine. L-Threonine <=> Glycine + Acetaldehyde (R00751, EC 4.1.2.48). Catalysed by threonine aldolase: Dfulv_39245.
* L-Homoserine <=> L-Aspartate 4-semialdehyde. L-Homoserine + NAD+ <=> L-Aspartate 4-semialdehyde + NADH + H+ (R01773, EC 1.1.1.3). Catalysed by homoserine dehydrogenase: Dfulv_06665.
* L-Homoserine <=> L-Aspartate 4-semialdehyde. L-Homoserine + NADP+ <=> L-Aspartate 4-semialdehyde + NADPH + H+ (R01775, EC 1.1.1.3). Catalysed by homoserine dehydrogenase: Dfulv_06665.
* L-Homoserine <=> O-Succinyl-L-homoserine. Succinyl-CoA + L-Homoserine <=> CoA + O-Succinyl-L-homoserine (R01777, EC 2.3.1.46). Catalysed by homoserine O-acetyltransferase/O-succinyltransferase: Dfulv_13620.
* 3-Hydroxy-9,10-secoandrosta-1,3,5(10)-triene-9,17-dione <=> 3,4-Dihydroxy-9,10-secoandrosta-1,3,5(10)-triene-9,17-dione. 3-Hydroxy-9,10-secoandrosta-1,3,5(10)-triene-9,17-dione + Reduced FMN + Oxygen <=> 3,4-Dihydroxy-9,10-secoandrosta-1,3,5(10)-triene-9,17-dione + FMN + H2O (R09819, EC 1.14.14.12). Catalysed by 3-hydroxy-9,10-secoandrosta-1,3,5(10)-triene-9,17-dione monooxygenase: Dfulv_21790, Dfulv_33630.
* 3,4-Dihydroxy-9,10-secoandrosta-1,3,5(10)-triene-9,17-dione <=> 3-Hydroxy-5,9,17-trioxo-4,5:9,10-disecoandrosta-1(10),2-dien-4-oate. 3,4-Dihydroxy-9,10-secoandrosta-1,3,5(10)-triene-9,17-dione + Oxygen <=> 3-Hydroxy-5,9,17-trioxo-4,5:9,10-disecoandrosta-1(10),2-dien-4-oate (R04597, EC 1.13.11.25). Catalysed by 3,4-dihydroxy-9,10-secoandrosta-1,3,5(10)-triene-9,17-dione 4,5-dioxygenase: Dfulv_20760, Dfulv_33640.
* Links 3-Hydroxy-5,9,17-trioxo-4,5:9,10-disecoandrosta-1(10),2-dien-4-oate and 3-[(3aS,4S,7aS)-7a-Methyl-1,5-dioxo-octahydro-1H-inden-4-yl]propanoate. 3-Hydroxy-5,9,17-trioxo-4,5:9,10-disecoandrosta-1(10),2-dien-4-oate + H2O <=> 3-[(3aS,4S,7aS)-7a-Methyl-1,5-dioxo-octahydro-1H-inden-4-yl]propanoate + (2Z,4Z)-2-Hydroxyhexa-2,4-dienoate (R09883, EC 3.7.1.17). Catalysed by 4,5:9,10-diseco-3-hydroxy-5,9,17-trioxoandrosta-1(10),2-diene-4-oate hydrolase: Dfulv_33635.
* 3-[(3aS,4S,7aS)-7a-Methyl-1,5-dioxo-octahydro-1H-inden-4-yl]propanoate <=> 3-[(3aS,4S,7aS)-7a-Methyl-1,5-dioxo-octahydro-1H-inden-4-yl]propanoyl-CoA. ATP + 3-[(3aS,4S,7aS)-7a-Methyl-1,5-dioxo-octahydro-1H-inden-4-yl]propanoate + CoA <=> AMP + Diphosphate + 3-[(3aS,4S,7aS)-7a-Methyl-1,5-dioxo-octahydro-1H-inden-4-yl]propanoyl-CoA (R10769, EC 6.2.1.41). Catalysed by HIP---CoA ligase: Dfulv_25890.
* D-Mannonate <=> D-Fructuronate. D-Mannonate + NAD+ <=> D-Fructuronate + NADH + H+ (R02454, EC 1.1.1.57). Catalysed by fructuronate reductase: Dfulv_30375, Dfulv_32040.
* N-Succinyl-LL-2,6-diaminoheptanedioate <=> LL-2,6-Diaminoheptanedioate. N-Succinyl-LL-2,6-diaminoheptanedioate + H2O <=> Succinate + LL-2,6-Diaminoheptanedioate (R02734, EC 3.5.1.18). Catalysed by succinyl-diaminopimelate desuccinylase: dapE (Dfulv_05600).
* LL-2,6-Diaminoheptanedioate <=> meso-2,6-Diaminoheptanedioate (R02735, EC 5.1.1.7). Catalysed by diaminopimelate epimerase: dapF (Dfulv_08410).
* meso-2,6-Diaminoheptanedioate <=> L-Lysine. meso-2,6-Diaminoheptanedioate <=> L-Lysine + CO2 (R00451, EC 4.1.1.20). Catalysed by diaminopimelate decarboxylase: lysA (Dfulv_06660).
* L-Fuculose 1-phosphate <=> (S)-Lactaldehyde + Glycerone phosphate. L-Fuculose 1-phosphate <=> Glycerone phosphate + (S)-Lactaldehyde (R02262, EC 4.1.2.17). Catalysed by L-fuculose-phosphate aldolase: Dfulv_32025.
* D-Allose 6-phosphate <=> D-Allulose 6-phosphate (R09030, EC 5.3.1.6). Catalysed by ribose 5-phosphate isomerase B: Dfulv_12295, Dfulv_42425.
* 3-Hydroxy-3-(4-methylpent-3-en-1-yl)glutaryl-CoA <=> 7-Methyl-3-oxo-6-octenoyl-CoA. 3-Hydroxy-3-(4-methylpent-3-en-1-yl)glutaryl-CoA <=> 7-Methyl-3-oxo-6-octenoyl-CoA + Acetate (R08090, EC 4.1.3.4). Catalysed by hydroxymethylglutaryl-CoA lyase: Dfulv_00240, Dfulv_34570.
* 7-Methyl-3-oxo-6-octenoyl-CoA <=> 5-Methylhex-4-enoyl-CoA + Acetyl-CoA. 7-Methyl-3-oxo-6-octenoyl-CoA + CoA <=> 5-Methylhex-4-enoyl-CoA + Acetyl-CoA (R08091, EC 2.3.1.16). Catalysed by acetyl-CoA acyltransferase: Dfulv_15815, Dfulv_25895, Dfulv_08785.
* (2E)-5-Methylhexa-2,4-dienoyl-CoA <=> 3-Hydroxy-5-methylhex-4-enoyl-CoA. (2E)-5-Methylhexa-2,4-dienoyl-CoA + H2O <=> 3-Hydroxy-5-methylhex-4-enoyl-CoA (R08093, EC 4.2.1.17). Catalysed by enoyl-CoA hydratase: Dfulv_07150; 3-hydroxyacyl-CoA dehydrogenase / enoyl-CoA hydratase / 3-hydroxybutyryl-CoA epimerase: Dfulv_25065.
* 3-Hydroxy-5-methylhex-4-enoyl-CoA <=> 5-Methyl-3-oxo-4-hexenoyl-CoA. 3-Hydroxy-5-methylhex-4-enoyl-CoA + NAD+ <=> 5-Methyl-3-oxo-4-hexenoyl-CoA + NADH + H+ (R08094, EC 1.1.1.35). Catalysed by 3-hydroxyacyl-CoA dehydrogenase / enoyl-CoA hydratase / 3-hydroxybutyryl-CoA epimerase: Dfulv_25065.
* 5-Methyl-3-oxo-4-hexenoyl-CoA <=> 3-Methylcrotonyl-CoA. 5-Methyl-3-oxo-4-hexenoyl-CoA + CoA <=> 3-Methylcrotonyl-CoA + Acetyl-CoA (R08095, EC 2.3.1.16). Catalysed by acetyl-CoA acyltransferase: Dfulv_15815, Dfulv_25895, Dfulv_08785.
* O-Phospho-L-serine <=> 3-Phosphonooxypyruvate. O-Phospho-L-serine + 2-Oxoglutarate <=> 3-Phosphonooxypyruvate + L-Glutamate (R04173, EC 2.6.1.52). Catalysed by phosphoserine aminotransferase: serC (Dfulv_45640).
* 2,3,4,5-Tetrahydrodipicolinate <=> (2S,4S)-4-Hydroxy-2,3,4,5-tetrahydrodipicolinate. 2,3,4,5-Tetrahydrodipicolinate + NAD+ + H2O <=> (2S,4S)-4-Hydroxy-2,3,4,5-tetrahydrodipicolinate + NADH + H+ (R04198, EC 1.17.1.8). Catalysed by 4-hydroxy-tetrahydrodipicolinate reductase: dapB (Dfulv_08130).
* 2,3,4,5-Tetrahydrodipicolinate <=> (2S,4S)-4-Hydroxy-2,3,4,5-tetrahydrodipicolinate. 2,3,4,5-Tetrahydrodipicolinate + NADP+ + H2O <=> (2S,4S)-4-Hydroxy-2,3,4,5-tetrahydrodipicolinate + NADPH + H+ (R04199, EC 1.17.1.8). Catalysed by 4-hydroxy-tetrahydrodipicolinate reductase: dapB.
* Protoanemonin <=> cis-Acetylacrylate. Protoanemonin + H2O <=> cis-Acetylacrylate (R05510, EC 3.1.1.45). Catalysed by carboxymethylenebutenolidase: Dfulv_37945.
* 2,3,4,5-Tetrahydrodipicolinate <=> N-Succinyl-2-L-amino-6-oxoheptanedioate. Succinyl-CoA + 2,3,4,5-Tetrahydrodipicolinate + H2O <=> CoA + N-Succinyl-2-L-amino-6-oxoheptanedioate (R04365, EC 2.3.1.117). Catalysed by 2,3,4,5-tetrahydropyridine-2,6-dicarboxylate N-succinyltransferase: dapD (Dfulv_05595).
* N-Succinyl-LL-2,6-diaminoheptanedioate <=> N-Succinyl-2-L-amino-6-oxoheptanedioate. N-Succinyl-LL-2,6-diaminoheptanedioate + 2-Oxoglutarate <=> N-Succinyl-2-L-amino-6-oxoheptanedioate + L-Glutamate (R04475, EC 2.6.1.17). Catalysed by acetylornithine/N-succinyldiaminopimelate aminotransferase: Dfulv_36720; N-succinyldiaminopimelate aminotransferase: Dfulv_07850.
* 4-Carboxy-4-hydroxy-2-oxoadipate <=> (1E,3E)-4-Hydroxybuta-1,3-diene-1,2,4-tricarboxylate. 4-Carboxy-4-hydroxy-2-oxoadipate <=> (1E)-4-Oxobut-1-ene-1,2,4-tricarboxylate + H2O (R04478, EC 4.2.1.83). Catalysed by 4-oxalmesaconate hydratase: Dfulv_33650.
* cis-4-Carboxymethylenebut-2-en-4-olide <=> 2-Maleylacetate. cis-4-Carboxymethylenebut-2-en-4-olide + H2O <=> 2-Maleylacetate (R03893, EC 3.1.1.45). Catalysed by carboxymethylenebutenolidase: Dfulv_37945.
* Chloroacetaldehyde <=> Chloroacetic acid. Chloroacetaldehyde + NAD+ + H2O <=> Chloroacetic acid + NADH + H+ (R05286, EC 1.2.1.3). Catalysed by aldehyde dehydrogenase (NAD+): Dfulv_05140, Dfulv_23300, Dfulv_37525.
* trans-3-Chloro-2-propene-1-ol <=> trans-3-Chloroallyl aldehyde. trans-3-Chloro-2-propene-1-ol + NAD+ <=> trans-3-Chloroallyl aldehyde + NADH + H+ (R05233, EC 1.1.1.1). Catalysed by S-(hydroxymethyl)glutathione dehydrogenase / alcohol dehydrogenase: Dfulv_37530; acetaldehyde dehydrogenase / alcohol dehydrogenase: adhE; alcohol dehydrogenase, propanol-preferring: Dfulv_27150.
* trans-3-Chloroallyl aldehyde <=> trans-3-Chloroacrylic acid. trans-3-Chloroallyl aldehyde + H2O <=> trans-3-Chloroacrylic acid + 2 H+ (R05237, EC 1.2.1.3). Catalysed by aldehyde dehydrogenase (NAD+): Dfulv_05140, Dfulv_23300, Dfulv_37525.
* cis-3-Chloro-2-propene-1-ol <=> cis-3-Chloroallyl aldehyde. cis-3-Chloro-2-propene-1-ol + NAD+ <=> cis-3-Chloroallyl aldehyde + NADH + H+ (R05234, EC 1.1.1.1). Catalysed by S-(hydroxymethyl)glutathione dehydrogenase / alcohol dehydrogenase: Dfulv_37530; acetaldehyde dehydrogenase / alcohol dehydrogenase: adhE; alcohol dehydrogenase, propanol-preferring: Dfulv_27150.
* cis-3-Chloroallyl aldehyde <=> cis-3-Chloroacrylic acid. cis-3-Chloroallyl aldehyde + H2O <=> cis-3-Chloroacrylic acid + 2 H+ (R05238, EC 1.2.1.3). Catalysed by aldehyde dehydrogenase (NAD+): Dfulv_05140, Dfulv_23300, Dfulv_37525.
* Benzoylacetyl-CoA <=> Benzoyl-CoA. Benzoylacetyl-CoA + CoA <=> Benzoyl-CoA + Acetyl-CoA (R05506, EC 2.3.1.16). Catalysed by acetyl-CoA acyltransferase: Dfulv_15815, Dfulv_25895, Dfulv_08785.
* Phenylpropanoate <=> cis-3-(Carboxy-ethyl)-3,5-cyclo-hexadiene-1,2-diol. Phenylpropanoate + Oxygen + NADH + H+ <=> cis-3-(Carboxy-ethyl)-3,5-cyclo-hexadiene-1,2-diol + NAD+ (R06782, EC 1.14.12.19). Catalysed by 3-phenylpropionate/trans-cinnamate dioxygenase ferredoxin reductase component: Dfulv_15245, Dfulv_20780, Dfulv_40800.
* cis-2-Chloro-4-carboxymethylenebut-2-en-1,4-olide <=> 2-Chloromaleylacetate. cis-2-Chloro-4-carboxymethylenebut-2-en-1,4-olide + H2O <=> 2-Chloromaleylacetate (R05511, EC 3.1.1.45). Catalysed by carboxymethylenebutenolidase: Dfulv_37945.
* trans-4-Carboxymethylenebut-2-en-4-olide <=> 2-Maleylacetate. trans-4-Carboxymethylenebut-2-en-4-olide + H2O <=> 2-Maleylacetate (R06838, EC 3.1.1.45). Catalysed by carboxymethylenebutenolidase: Dfulv_37945.
* Urea-1-carboxylate <=> CO2. Urea-1-carboxylate + H2O <=> 2 CO2 + 2 Ammonia (R00005, EC 3.5.1.54). Catalysed by allophanate hydrolase: atzF (Dfulv_11085).
* Biuret <=> Urea-1-carboxylate. Biuret + H2O <=> Urea-1-carboxylate + Ammonia (R05563, EC 3.5.1.84). Catalysed by biuret amidohydrolase: Dfulv_11075, Dfulv_11080.
* D-Mannonate <=> 2-Dehydro-3-deoxy-D-gluconate. D-Mannonate <=> 2-Dehydro-3-deoxy-D-gluconate + H2O (R05606, EC 4.2.1.8). Catalysed by mannonate dehydratase: Dfulv_27485, Dfulv_29985, Dfulv_33250.
* 2,5-Dichloro-carboxymethylenebut-2-en-4-olide <=> 2,5-Dichloro-4-oxohex-2-enedioate. 2,5-Dichloro-carboxymethylenebut-2-en-4-olide + H2O <=> 2,5-Dichloro-4-oxohex-2-enedioate (R06835, EC 3.1.1.45). Catalysed by carboxymethylenebutenolidase: Dfulv_37945.
* 1-Hydroxymethylnaphthalene <=> 1-Naphthaldehyde. 1-Hydroxymethylnaphthalene + NAD+ <=> 1-Naphthaldehyde + NADH + H+ (R06917, EC 1.1.1.1). Catalysed by S-(hydroxymethyl)glutathione dehydrogenase / alcohol dehydrogenase: Dfulv_37530; acetaldehyde dehydrogenase / alcohol dehydrogenase: adhE; alcohol dehydrogenase, propanol-preferring: Dfulv_27150.
* (2-Naphthyl)methanol <=> 2-Naphthaldehyde. (2-Naphthyl)methanol + NAD+ <=> 2-Naphthaldehyde + NADH + H+ (R06927, EC 1.1.1.1). Catalysed by S-(hydroxymethyl)glutathione dehydrogenase / alcohol dehydrogenase: Dfulv_37530; acetaldehyde dehydrogenase / alcohol dehydrogenase: adhE; alcohol dehydrogenase, propanol-preferring: Dfulv_27150.
* 2-Phenylacetamide <=> Phenylacetic acid. 2-Phenylacetamide + H2O <=> Phenylacetic acid + Ammonia (R02540, EC 3.5.1.4). Catalysed by amidase: Dfulv_11200, Dfulv_22165, Dfulv_27895, Dfulv_43545.
* Benzamide <=> Benzoate. Benzamide + H2O <=> Benzoate + Ammonia (R05590, EC 3.5.1.4). Catalysed by amidase: Dfulv_11200, Dfulv_22165, Dfulv_27895, Dfulv_43545.
* 5-Fluoromuconolactone <=> 2-Maleylacetate. 5-Fluoromuconolactone + H2O <=> 2-Maleylacetate + Hydrofluoric acid (R08120, EC 3.1.1.45). Catalysed by carboxymethylenebutenolidase: Dfulv_37945.
* 4-Fluoromuconolactone <=> 2-Maleylacetate. 4-Fluoromuconolactone + H2O <=> 2-Maleylacetate + Hydrofluoric acid (R08121, EC 3.1.1.45). Catalysed by carboxymethylenebutenolidase: Dfulv_37945.
* L-Fucose <=> L-Fucono-1,5-lactone. L-Fucose + NAD+ <=> L-Fucono-1,5-lactone + NADH + H+ (R08926, EC 1.1.1.122). Catalysed by D-threo-aldose 1-dehydrogenase: Dfulv_11530.
* L-Fucono-1,5-lactone <=> L-Fuconate. L-Fucono-1,5-lactone + H2O <=> L-Fuconate (R10689, EC 3.1.1.120). Catalysed by L-fucono-1,5-lactonase: Dfulv_11535, Dfulv_32145.
* L-Fuconate <=> 2-Dehydro-3-deoxy-L-fuconate. L-Fuconate <=> 2-Dehydro-3-deoxy-L-fuconate + H2O (R03688, EC 4.2.1.68). Catalysed by L-fuconate dehydratase: Dfulv_21740, Dfulv_24620.
* 2,3,5-Trichlorodienelactone <=> 2,3,5-Trichloromaleylacetate. 2,3,5-Trichlorodienelactone + H2O <=> 2,3,5-Trichloromaleylacetate (R09136, EC 3.1.1.45). Catalysed by carboxymethylenebutenolidase: Dfulv_37945.
* 3-Chloro-2-methyldienelactone <=> 3-Chloro-2-methylmaleylacetate. 3-Chloro-2-methyldienelactone + H2O <=> 3-Chloro-2-methylmaleylacetate (R09220, EC 3.1.1.45). Catalysed by carboxymethylenebutenolidase: Dfulv_37945.
* 2-Chloro-5-methyl-cis-dienelactone <=> 2-Chloro-5-methylmaleylacetate. 2-Chloro-5-methyl-cis-dienelactone + H2O <=> 2-Chloro-5-methylmaleylacetate (R09222, EC 3.1.1.45). Catalysed by carboxymethylenebutenolidase: Dfulv_37945.
* Methanesulfonic acid <=> Sulfite. Methanesulfonic acid + Reduced FMN + Oxygen <=> FMN + Sulfite + H2O + Formaldehyde (R10206, EC 1.14.14.34, 1.14.14.5). Catalysed by FMN reductase: Dfulv_09085, Dfulv_30165, Dfulv_35235; alkanesulfonate monooxygenase: Dfulv_06175, Dfulv_12670, Dfulv_22345, Dfulv_25905, Dfulv_27565, Dfulv_32035, Dfulv_32555, Dfulv_33330.
* 3,24-Dioxocholest-4-en-26-oyl-CoA <=> 3-Oxochol-4-en-24-oyl-CoA. 3,24-Dioxocholest-4-en-26-oyl-CoA + CoA <=> 3-Oxochol-4-en-24-oyl-CoA + Propanoyl-CoA (R13467, EC 2.3.1.16). Catalysed by acetyl-CoA acyltransferase: Dfulv_15815, Dfulv_25895, Dfulv_08785.
* 3,22-Dioxochol-4-en-24-oyl-CoA <=> 3-Oxopregnene-20-carboxyl-CoA. 3,22-Dioxochol-4-en-24-oyl-CoA + CoA <=> 3-Oxopregnene-20-carboxyl-CoA + Acetyl-CoA (R13471, EC 2.3.1.16). Catalysed by acetyl-CoA acyltransferase: Dfulv_15815, Dfulv_25895, Dfulv_08785.
* 3-Oxo-4,17-pregnadiene-20-carboxyl-CoA <=> 17-Hydroxy-3-oxo-4-pregnene-20-carboxyl-CoA. 3-Oxo-4,17-pregnadiene-20-carboxyl-CoA + H2O <=> 17-Hydroxy-3-oxo-4-pregnene-20-carboxyl-CoA (R13473, EC 4.2.1.-). Catalysed by 3-oxo-4,17-pregnadiene-20-carboxyl-CoA hydratase beta subunit: Dfulv_14225.
* (2E)-3-[(3aS,4S,5R,7aS)-5-Hydroxy-7a-methyl-1-oxooctahydro-1H-inden-4-yl]prop-2-enoyl-CoA <=> 3-[(3aS,4S,5R,7aS)-5-Hydroxy-7a-methyl-1-oxooctahydro-1H-inden-4-yl]-3-hydroxypropanoyl-CoA. (2E)-3-[(3aS,4S,5R,7aS)-5-Hydroxy-7a-methyl-1-oxooctahydro-1H-inden-4-yl]prop-2-enoyl-CoA + H2O <=> 3-[(3aS,4S,5R,7aS)-5-Hydroxy-7a-methyl-1-oxooctahydro-1H-inden-4-yl]-3-hydroxypropanoyl-CoA (R13477, EC 4.2.1.-). Catalysed by enoyl-CoA hydratase: Dfulv_47465.
* 3-[(3aS,4S,5R,7aS)-5-Hydroxy-7a-methyl-1-oxooctahydro-1H-inden-4-yl]-3-oxopropanoyl-CoA <=> (3aS,4S,5R,7aS)-5-Hydroxy-7a-methyl-1-oxooctahydro-1H-indene-4-carboxyl-CoA + Acetyl-CoA. 3-[(3aS,4S,5R,7aS)-5-Hydroxy-7a-methyl-1-oxooctahydro-1H-inden-4-yl]-3-oxopropanoyl-CoA + CoA <=> (3aS,4S,5R,7aS)-5-Hydroxy-7a-methyl-1-oxooctahydro-1H-indene-4-carboxyl-CoA + Acetyl-CoA (R13479, EC 2.3.1.16). Catalysed by acetyl-CoA acyltransferase: Dfulv_15815, Dfulv_25895, Dfulv_08785.
* (3R)-2-(2-carboxyethyl)-3-methyl-6-oxocyclohex-1-ene-1-carboxyl-CoA <=> 9-Carboxy-6-methyl-3,7-dioxononanoyl-CoA. (3R)-2-(2-carboxyethyl)-3-methyl-6-oxocyclohex-1-ene-1-carboxyl-CoA + H2O <=> 9-Carboxy-6-methyl-3,7-dioxononanoyl-CoA (R13482, EC 4.1.-.-). Catalysed by COCHEA-CoA hydrolase beta subunit: Dfulv_25850.
* 9-Carboxy-6-methyl-3,7-dioxononanoyl-CoA <=> 7-Carboxy-4-methyl-5-oxoheptanoyl-CoA. 9-Carboxy-6-methyl-3,7-dioxononanoyl-CoA + CoA <=> 7-Carboxy-4-methyl-5-oxoheptanoyl-CoA + Acetyl-CoA (R13483, EC 2.3.1.16). Catalysed by acetyl-CoA acyltransferase: Dfulv_15815, Dfulv_25895, Dfulv_08785.

Other genes on the map:
* Dfulv_30285: CoA transferase [K01796; EC 5.1.99.4]
* kduI (Dfulv_32000): 5-dehydro-4-deoxy-D-glucuronate isomerase [K01815; EC 5.3.1.17]
* Dfulv_20945: cupin domain-containing protein [K26933; EC 4.2.99.25]
* Dfulv_25950: SDR family oxidoreductase [K28225; EC 1.1.-.-]
* Dfulv_25820: enoyl-CoA hydratase family protein [K28227; EC 4.1.-.-]

The pathway described above: Microbial metabolism in diverse environments - Dactylosporangium fulvum
KEGG pathway dfu01120

Modules complete in this genome:
* Pentose phosphate pathway (Pentose phosphate cycle) (M00004)
* Pentose phosphate pathway, oxidative phase, glucose-6P => ribulose-5P (M00006)
* Pentose phosphate pathway, non-oxidative phase, fructose-6P => ribose-5P (M00007)
* Phosphate acetyltransferase-acetate kinase pathway, acetyl-CoA => acetate (M00579)
* CAM (Crassulacean acid metabolism), dark (M00168)

Related pathways:
* Glycolysis / Gluconeogenesis; Citrate cycle (TCA cycle); Pentose phosphate pathway; Fructose and mannose metabolism; Ascorbate and aldarate metabolism; Purine metabolism; Glycine, serine and threonine metabolism; Lysine biosynthesis; Lysine degradation; Tyrosine metabolism; Phenylalanine metabolism; Chlorocyclohexane and chlorobenzene degradation; Benzoate degradation; Fluorobenzoate degradation; Inositol phosphate metabolism; Pyruvate metabolism; Dioxin degradation; Xylene degradation; Toluene degradation; Chloroalkane and chloroalkene degradation; Naphthalene degradation; Aminobenzoate degradation; Glyoxylate and dicarboxylate metabolism; Styrene degradation; Methane metabolism; Carbon fixation by Calvin cycle; Other carbon fixation pathways; Vitamin B6 metabolism; Nicotinate and nicotinamide metabolism; Atrazine degradation; Pinene, camphor and geraniol degradation; Nitrogen metabolism; Sulfur metabolism; Caprolactam degradation; Steroid degradation
